A KEGG organism pathway
Organism: Erwinia sp. E602 (Prokaryotes > Bacteria > Enterobacteria > Erwinia)
Genes are placed on KEGG's reference pathway by orthology. The organism may not use every step.

[Reactions]
Nitrite => Ammonia. Ammonia + 3 NAD+ + 2 H2O <=> Nitrite + 3 NADH + 3 H+ (R00787, EC 1.7.1.4). Catalysed by nitrite reductase [NAD(P)H]: nirD (GKQ23_10535).

Name of this pathway: Nitrogen cycle - Erwinia sp. E602
KEGG pathway erwe01310
Class: Pathway map
